One subsystem of AGORA2 Aeromonas hydrophila 187, a genome-scale metabolic model of Aeromonas hydrophila 187, version 2.01: 37 reactions and 46 genes.

1. Acetophenone: carbon-dioxide ligase
   Acetylbenzene + CO2 <=> Benzoyl acetate + H+  (cytosol)
   Genes: WP_017781407.1 or WP_017781404.1

2. alcophosphamide:NAD+ oxidoreductase
   Aldophosphamide + H+ + NADH <=> Alcophosphamide + NAD+  (cytosol)
   Genes: F880_RS0106155 or WP_017783238.1 or WP_017781839.1 or F880_RS0115415 or F880_RS0119070 or WP_017783415.1

3. 2-carboxybenzaldehyde dehydrogenase
   H2O + NAD+ + o-Formylbenzoic acid <=> 2 H+ + NADH + Phthalate  (cytosol)
   Genes: F880_RS0115940 or F880_RS0113210 or WP_017782697.1 or WP_017764176.1

4. Cyclohexylamine:oxygen oxidoreductase (deaminating)
   Cyclohexylamine + H2O + O2 => Cyclohexanone + Hydrogen peroxide + Ammonium  (cytosol)
   Genes: F880_RS0110760 or WP_010635035.1

5. cyclohexane-1,2-dione acylhydrolase (decyclizing)
   6-Oxohexanoate + H+ <=> Cyclohexan-1,2-dione + H2O  (cytosol)
   Genes: F880_RS0115640

6. cyclic-imide amidohydrolase (decyclicizing)
   H2O + 2,5-Pyrroledione <=> H+ + Maleamate  (cytosol)
   Genes: WP_017782787.1

7. cis-2-Chloro-4-carboxymethylenebut-2-en-1,4-olide cis-trans-isomerase
   cis-2-Chlorodienelactone <=> trans-2-Chlorodienelactone  (cytosol)
   Genes: WP_041203201.1 or F880_RS0114330 or F880_RS0115635

8. cis-3-Chloro-2-propene-1-ol:NAD+ oxidoreductase
   cis-3-Chloro-2-propene-1-ol + NAD+ <=> cis-3-Chloroallyl aldehyde + H+ + NADH  (cytosol)
   Genes: WP_017783415.1 or F880_RS0119070 or F880_RS0115415 or WP_017781839.1 or WP_017783238.1 or F880_RS0106155

9. citalopram aldehyde:oxygen oxidoreductase
   Citalopram aldehyde + H2O + O2 => Citalopram propionic acid + Hydrogen peroxide + H+  (cytosol)
   Genes: WP_026140898.1

10. Dichloromethane chloride-lyase (chloride-hydrolysing)
   Dichloromethane + H2O <=> 2 Hydrochloric Acid + formaldehyde  (cytosol)
   Genes: F880_RS0121355 or WP_017782506.1 or F880_RS0111955 or WP_017781201.1 or WP_017782639.1 or WP_010635310.1 or F880_RS0100945 or F880_RS0112815

11. formaldehyde:NAD+ oxidoreductase (mycothiol-formylating)
   formaldehyde + Mycothiol + NAD+ <=> H+ + NADH + S-Formylmycothiol  (cytosol)
   Genes: F880_RS0113210 or WP_017782697.1 or WP_017764176.1 or F880_RS0115940

12. 5,6-dihydro-5-fluorouracil amidohydrolase
   5,6-Dihydro-5-fluorouracil + H2O <=> alpha-Fluoro-beta-ureidopropionic acid + H+  (cytosol)
   Genes: F880_RS0119585

13. 5-deoxy-5-fluorocytidine aminohydrolase
   5-Deoxy-5-fluorocytidine + H2O + H+ <=> 5-Deoxy-5-fluorouridine + Ammonium  (cytosol)
   Genes: F880_RS0113640

14. 9,10-Epoxyoctadecatrienoate hydrolase
   (10E,12Z,15Z)-(9S)-9-Hydroperoxyoctadeca-10,12,15-trienoic acid <=> 9,10-Epoxyoctadecatrienoic acid + H2O  (cytosol)
   Genes: WP_017782732.1

15. ATP:5-fluorodeoxyuridine 5-phosphotransferase
   5-Fluorodeoxyuridine + ATP <=> 5-Fluorodeoxyuridine monophosphate + ADP  (cytosol)
   Genes: WP_017783259.1 or WP_017781529.1

16. fluoroacetaldehyde:L-threonine aldehydetransferase
   Fluoroacetaldehyde + L-threonine <=> 4-Fluoro-L-threonine + Acetaldehyde  (cytosol)
   Genes: WP_005302082.1

17. 5-fluorouridine monophosphate:diphosphate phospho-alpha-D-ribosyl-transferase
   5-Fluorouracil + H+ + 5-Phospho-alpha-D-ribose 1-diphosphate <=> 5-Fluorouridine monophosphate + Diphosphate  (cytosol)
   Genes: WP_017782741.1 or F880_RS0113560

18. ATP:guanidinoethyyl-methyl-phosphate phosphotransferase
   ATP + Guanidinoethyl methyl phosphate <=> ADP + H+ + N-Phosphoguanidinoethyl methyl phosphate  (cytosol)
   Genes: F880_RS0110185

19. Trichloroethanol:NAD+ Oxidoreductase, EC 1.1.1.1
   Chloral Hydrate + H+ + NADH => Trichloroethanol + H2O + NAD+  (cytosol)
   Genes: WP_017783238.1 or WP_017781839.1 or F880_RS0106155 or WP_017783415.1 or F880_RS0119070 or F880_RS0115415
   KEGG R07105

20. 4-Hydroxymethylsalicylaldehyde: NAD+ Oxidoreductase
   2-Hydroxy-4-hydroxymethyl-benzaldehyde + H2O + NAD+ <=> 4-Hydroxymethylsalicylate + 2 H+ + NADH  (cytosol)
   Genes: F880_RS0115940 or F880_RS0113210 or WP_017782697.1 or WP_017764176.1

21. 1-Hydroxy-2-naphthaldehyde: NAD+ Oxidoreductase
   1-Hydroxy-2-naphthaldehyde + H2O + NAD+ <=> 1-Hydroxy-2-naphthoate + 2 H+ + NADH  (cytosol)
   Genes: F880_RS0115940 or F880_RS0113210 or WP_017764176.1 or WP_017782697.1

22. 2-hydroxy-6-oxocyclohexane-1-carbonyl-CoA hydrolase (decyclizing)
   6-Oxo-2-hydroxycyclohexane-1-carboxyl-CoA + H2O <=> 3-Hydroxypimelyl-CoA + H+  (cytosol)
   Genes: WP_017783343.1 or F880_RS0118570

23. 4-hydroxy-5-phenyltetrahydro-1,3-oxazin-2-one:NAD+ oxidoreductase
   4-Hydroxy-5-phenyltetrahydro-1,3-oxazin-2-one + NAD+ <=> 5-Phenyl-1,3-oxazinane-2,4-dione + H+ + NADH  (cytosol)
   Genes: F880_RS0106155 or WP_017781839.1 or WP_017783238.1 or F880_RS0115415 or WP_017783415.1 or F880_RS0119070

24. 3-Isopropylbut-3-enoyl-CoA thioesterase
   3-Isopropylbut-3-enoyl-CoA + H2O <=> 3-Isopropylbut-3-enoic acid + CoA + 2 H+  (cytosol)
   Genes: WP_017783343.1 or F880_RS0118570

25. 2-Ketocyclohexane-1-carboxyl-CoA Hydrolase
   2-Oxocyclohexane-1-carbonyl-CoA + H2O <=> 2 H+ + Pimeloyl-CoA  (cytosol)
   Genes: F880_RS0118570 or WP_017783343.1

26. ATP:5-methyldeoxycytidine-5-phosphate phosphotransferase
   ATP + Deoxy-5-methylcytidylate <=> 5-Methyldeoxycytidine diphosphate + ADP  (cytosol)
   Genes: WP_005303458.1

27. 3-Methylsalicylaldehyde: NAD+ Oxidoreductase
   H2O + 2-Hydroxy-3-methylbenzaldehyde + NAD+ <=> 3-Methylsalicylate + 2 H+ + NADH  (cytosol)
   Genes: F880_RS0113210 or WP_017782697.1 or WP_017764176.1 or F880_RS0115940

28. 1-Naphthaldehyde: NAD+ Oxidoreductase
   1-Naphthaldehyde + H2O + NAD+ <=> alpha-Naphthoic acid + 2 H+ + NADH  (cytosol)
   Genes: F880_RS0115940 or WP_017782697.1 or WP_017764176.1 or F880_RS0113210

29. 2-Naphthaldehyde: NAD+ Oxidoreductase
   2-Naphthaldehyde + H2O + NAD+ <=> beta-Naphthoic acid + 2 H+ + NADH  (cytosol)
   Genes: F880_RS0115940 or F880_RS0113210 or WP_017782697.1 or WP_017764176.1

30. Penicillin hydrolase
   H2O + Penicillin <=> H+ + Penicilloic acid  (cytosol)
   Genes: F880_RS0119585

31. Penicillin G Hydrolase
   H2O + Penicillin G => Benzylpenicilloic acid + H+  (cytosol)
   Genes: F880_RS0119585

32. Paraoxon Hydrolase
   H2O + Paraoxon <=> 4-nitrophenolate + Diethylphosphoric acid + H+  (cytosol)
   Genes: F880_RS0113235 or WP_017782699.1

33. Parathion Hydrolase
   H2O + Parathion <=> 4-nitrophenolate + Diethylthiophosphoric acid + H+  (cytosol)
   Genes: WP_017782699.1 or F880_RS0113235

34. 2-phenyl-1,3-propanediol monocarbamate:NAD+ oxidoreductase
   2-Phenyl-1,3-propanediol monocarbamate + NAD+ <=> 3-Carbamoyl-2-phenylpropionaldehyde + H+ + NADH  (cytosol)
   Genes: WP_017783415.1 or F880_RS0119070 or F880_RS0115415 or WP_017783238.1 or WP_017781839.1 or F880_RS0106155

35. trans-3-Chloro-2-propene-1-ol:NAD+ oxidoreductase
   NAD+ + trans-3-Chloro-2-propene-1-ol <=> H+ + NADH + trans-3-Chloroallyl aldehyde  (cytosol)
   Genes: F880_RS0106155 or WP_017783238.1 or WP_017781839.1 or F880_RS0115415 or WP_017783415.1 or F880_RS0119070

36. 6-thioinosine 5-monophosphate:NAD+ oxidoreductase
   6-Thioinosine 5-monophosphate + H2O + NAD+ <=> 6-Thioxanthine 5-monophosphate + H+ + NADH  (cytosol)
   Genes: WP_017781380.1

37. ATP:viomycin O-phosphotransferase
   ATP + Viomycin <=> ADP + H+ + O-Phosphoviomycin  (cytosol)
   Genes: WP_010633544.1 or F880_RS0116520 or WP_017781487.1

Genes: WP_017781407.1, WP_017781404.1, F880_RS0106155, WP_017783238.1, WP_017781839.1, F880_RS0115415, F880_RS0119070, WP_017783415.1, F880_RS0115940, F880_RS0113210, WP_017782697.1, WP_017764176.1, F880_RS0110760, WP_010635035.1, F880_RS0115640, WP_017782787.1, WP_041203201.1, F880_RS0114330, F880_RS0115635, WP_026140898.1, F880_RS0121355, WP_017782506.1, F880_RS0111955, WP_017781201.1, WP_017782639.1, WP_010635310.1, F880_RS0100945, F880_RS0112815, F880_RS0119585, F880_RS0113640, WP_017782732.1, WP_017783259.1, WP_017781529.1, WP_005302082.1, WP_017782741.1, F880_RS0113560, F880_RS0110185, WP_017783343.1, F880_RS0118570, WP_005303458.1, F880_RS0113235, WP_017782699.1, WP_017781380.1, WP_010633544.1, F880_RS0116520, WP_017781487.1

Subsystem: Xenobiotics metabolism